A KEGG organism pathway
Organism: Mycobacterium canettii CIPT 140070008 (Prokaryotes > Bacteria > Actinomycetota > Mycobacterium)
The steps and any description are KEGG's general ones. This genome's genes are matched to them by orthology.

[Reaction sequence 1]
Step 1: L-Aspartate => Iminoaspartate. L-Aspartate + Oxygen <=> Iminoaspartate + Hydrogen peroxide (R00481, EC 1.4.3.16). Catalysed by L-aspartate oxidase: nadB (BN43_30710).
Step 2: Iminoaspartate => Quinolinate. Quinolinate + 2 H2O + Orthophosphate <=> Iminoaspartate + Glycerone phosphate (R04292, EC 2.5.1.72). Catalysed by quinolinate synthase: nadA (BN43_30709).
Step 3: Quinolinate => Nicotinate D-ribonucleotide. Nicotinate D-ribonucleotide + Diphosphate + CO2 <=> Quinolinate + 5-Phospho-alpha-D-ribose 1-diphosphate (R03348, EC 2.4.2.19). Catalysed by nicotinate-nucleotide pyrophosphorylase (carboxylating): nadC (BN43_30711).
Step 4: Nicotinate D-ribonucleotide <=> Deamino-NAD+. ATP + Nicotinate D-ribonucleotide <=> Diphosphate + Deamino-NAD+ (R03005, EC 2.7.7.1, 2.7.7.18). Catalysed by nicotinate-nucleotide adenylyltransferase: nadD (BN43_40075); HTH-type transcriptional regulator, transcriptional repressor of NAD biosynthesis genes: nadR (BN43_10240).
Step 5: Deamino-NAD+ => NAD+. ATP + Deamino-NAD+ + L-Glutamine + H2O <=> AMP + Diphosphate + NAD+ + L-Glutamate (R00257, EC 6.3.5.1). Catalysed by NAD+ synthase (glutamine-hydrolysing): nadE (BN43_40098).

[Further reactions]
  Succinate semialdehyde => Succinate. Succinate semialdehyde + NAD+ + H2O <=> Succinate + NADH + H+ (R00713, EC 1.2.1.16). Catalysed by succinate-semialdehyde dehydrogenase / glutarate-semialdehyde dehydrogenase: gabD (BN43_10265), gabD (BN43_30859).
  Succinate semialdehyde => Succinate. Succinate semialdehyde + NADP+ + H2O <=> Succinate + NADPH + H+ (R00714, EC 1.2.1.16, 1.2.1.79). Catalysed by succinate-semialdehyde dehydrogenase / glutarate-semialdehyde dehydrogenase: gabD.
  Nicotinate D-ribonucleotide <=> Nicotinate. Nicotinate D-ribonucleotide + Diphosphate + ADP + Orthophosphate <=> Nicotinate + 5-Phospho-alpha-D-ribose 1-diphosphate + ATP + H2O + H+ (R01724, EC 6.3.4.21). Catalysed by nicotinate phosphoribosyltransferase: BN43_10626, BN43_30429.
  Nicotinate D-ribonucleoside <=> Nicotinate. Nicotinate D-ribonucleoside + Orthophosphate <=> Nicotinate + alpha-D-Ribose 1-phosphate + H+ (R02295, EC 2.4.2.1). Catalysed by purine-nucleoside phosphorylase: deoD (BN43_60324).
  Deamino-NAD+ => Nicotinate D-ribonucleotide. Deamino-NAD+ + H2O <=> AMP + Nicotinate D-ribonucleotide (R03004, EC 3.6.1.22, 3.6.1.9). Catalysed by NAD+ diphosphatase: nudC (BN43_60200); nucleoside triphosphate diphosphatase: BN43_30049.
  Nicotinamide => Nicotinate. Nicotinamide + H2O <=> Nicotinate + Ammonia (R01268, EC 3.5.1.19). Catalysed by nicotinamidase/pyrazinamidase: pncA (BN43_31229).
  NAD+ => Nicotinamide D-ribonucleotide. NAD+ + H2O <=> AMP + Nicotinamide D-ribonucleotide (R00103, EC 3.6.1.22, 3.6.1.9). Catalysed by NAD+ diphosphatase: nudC; nucleoside triphosphate diphosphatase: BN43_30049.
  Nicotinamide D-ribonucleotide <=> NAD+. ATP + Nicotinamide D-ribonucleotide <=> Diphosphate + NAD+ (R00137, EC 2.7.7.1, 2.7.7.18). Catalysed by nicotinate-nucleotide adenylyltransferase: nadD; HTH-type transcriptional regulator, transcriptional repressor of NAD biosynthesis genes: nadR.
  NAD+ => NADP+. ATP + NAD+ <=> ADP + NADP+ (R00104, EC 2.7.1.23). Catalysed by NAD+ kinase: ppnK (BN43_30815).
  NAD+ <=> NADP+. NADPH + NAD+ <=> NADP+ + NADH (R00112, EC 1.6.1.1). Catalysed by NAD(P) transhydrogenase: sthA (BN43_40389).
  NAD+ => Nicotinamide. NAD+ + Histone N6-acetyl-L-lysine + H2O <=> Nicotinamide + Histone-L-lysine + O-Acetyl-ADP-ribose + H+ (R10633, EC 2.3.1.286). Catalysed by NAD-dependent protein deacetylase/lipoamidase: BN43_30214.
  NAD+ => Nicotinamide. NAD+ + Protein N6-acetyl-L-lysine + H2O <=> Nicotinamide + Protein lysine + O-Acetyl-ADP-ribose + H+ (R10634, EC 2.3.1.286). Catalysed by NAD-dependent protein deacetylase/lipoamidase: BN43_30214.
  NAD+ <=> NADP+. NADPH + NAD+ + H+ <=> NADP+ + NADH + H+ (R13176, EC 7.1.1.1). Catalysed by proton-translocating NAD(P)+ transhydrogenase subunit beta: pntB (BN43_10180).
  Nicotinamide-beta-riboside <=> Nicotinamide. Nicotinamide-beta-riboside + Orthophosphate <=> Nicotinamide + alpha-D-Ribose 1-phosphate (R02294, EC 2.4.2.1). Catalysed by purine-nucleoside phosphorylase: deoD.
  Nicotinamide-beta-riboside => Nicotinamide D-ribonucleotide. ATP + Nicotinamide-beta-riboside <=> ADP + Nicotinamide D-ribonucleotide (R02324, EC 2.7.1.22). Catalysed by HTH-type transcriptional regulator, transcriptional repressor of NAD biosynthesis genes: nadR.

[Compounds on the reference map, across all species]
NAD+; NADP+; Pyruvate; Succinate; L-Aspartate; Glycerone phosphate; Fumarate; Nicotinamide; Propanoate; Succinate semialdehyde; Nicotinate; 4-Aminobutanoate; Nicotinamide D-ribonucleotide; Nicotine; Deamino-NAD+; 2,3-Dimethylmaleate; 6-Hydroxynicotinate; (S)-6-Hydroxynicotine; 2,5-Dihydroxypyridine; Nicotinate D-ribonucleotide; 6-Hydroxypseudooxynicotine; Maleic acid; Maleamate; Methylitaconate; 1-Methylnicotinamide; 2-Methyleneglutarate; (R)-6-Hydroxynicotine; 2,6-Dihydroxypyridine; Nicotinamide-beta-riboside; 2,3,6-Trihydroxypyridine; (2R,3S)-2,3-Dimethylmalate; Quinolinate; 6-Oxo-1,4,5,6-tetrahydronicotinate; Nicotinurate; Iminoaspartate; Nicotinate D-ribonucleoside; N1-Methyl-2-pyridone-5-carboxamide; N1-Methyl-4-pyridone-5-carboxamide; 1-Methylpyrrolinium; 2,6-Dihydroxynicotinate; 2,6-Dihydroxypseudooxynicotine; 4-Methylaminobutyrate; 2,6-Dihydroxy-N-methylmyosmine; Blue pigment; 2-Formylglutarate; (R)-Nicotine; (S)-2-(Hydroxymethyl)glutarate; N-Formylmaleamic acid; 4-Oxo-1-(3-pyridyl)-1-butanone; 3-Succinoylpyridine; 6-Hydroxy-3-succinoylpyridine; Pseudooxynicotine; 3,3'-Bipyridine-2,2',5,5',6,6'-hexol; 5-(N-Methyl-4,5-dihydro-1H-pyrrol-2-yl)pyridin-2-ol; N-Methylmyosmine

Name of this pathway: Nicotinate and nicotinamide metabolism - Mycobacterium canettii CIPT 140070008
KEGG pathway mcv00760
Class: Metabolism > Metabolism of cofactors and vitamins

[Modules complete in this genome]
  NAD biosynthesis, aspartate => quinolinate => NAD (M00115)

[Related pathways]
  Citrate cycle (TCA cycle); Alanine, aspartate and glutamate metabolism; Tryptophan metabolism; Pyruvate metabolism; C5-Branched dibasic acid metabolism
